Cardiolipin Biosynthesis CL(12:0/16:0/16:1(9Z)/28:1(11Z)) (PW007211)

Organism: Saccharomyces cerevisiae S288C
Source: YMDB

Reactions of these enzymes among the pathway's metabolites:
1. PA(12:0/16:0) + Hydrogen Ion + Cytidine triphosphate => Pyrophosphate + CDP-DG(12:0/16:0); enzyme: Phosphatidate cytidylyltransferase (CDS1), Phosphatidate cytidylyltransferase, mitochondrial (TAM41)
2. CDP-DG(12:0/16:0) + Glycerol 3-phosphate => PGP(16:0/16:0) + Hydrogen Ion + Cytidine monophosphate; enzyme: CDP-diacylglycerol--glycerol-3-phosphate 3-phosphatidyltransferase (PGS1)
3. PGP(16:0/16:0) + water => phosphate + PG(16:0/16:0); enzyme: Phosphatidylglycerophosphatase GEP4, mitochondrial (GEP4)
4. PG(16:0/16:0) + CDP-DG(16:1(9Z)/28:1(11Z)) => Cytidine monophosphate + Hydrogen Ion + CL(12:0/16:0/16:1(9Z)/28:1(11Z)); enzyme: Cardiolipin synthase (CRD1)
5. CL(12:0/16:0/16:1(9Z)/28:1(11Z)) => 1-MLCL(0:0/12:0/16:0/16:1(9Z)); enzyme: Cld1p (N1P9W4)
6. 2-MLCL(12:0/16:0/16:1(9Z)/0:0) => CL(12:0/16:0/16:1(9Z)/28:1(11Z)); enzyme: Taz1p (N1NWI7)

Proteins:
Probable 1-acyl-sn-glycerol-3-phosphate acyltransferase (SLC1, YDL052C, P33333); Glycerol-3-phosphate O-acyltransferase 1 (GPT1, YBL011W, P32784); Glycerol-3-phosphate O-acyltransferase 2 (GPT2, YKR067W, P36148); Lysophospholipid acyltransferase (ALE1, YOR175C, Q08548); CDP-diacylglycerol--glycerol-3-phosphate 3-phosphatidyltransferase (PGS1, YCL004W, P25578); Phosphatidate cytidylyltransferase (CDS1, YBR029C, P38221); Cardiolipin synthase (CRD1, YDL142C, Q07560); Lipase 5 (TGL5, YOR081C, Q12043); Lipase 4 (TGL4, YKR089C, P36165); Phosphatidylglycerophosphatase GEP4, mitochondrial (GEP4, YHR100C, P38812); Taz1p (N1NWI7); Cld1p (N1P9W4); Mitochondrial distribution and morphology protein 35 (MDM35, YKL053C-A, O60200); Mitochondrial distribution and morphology protein 10 (MDM10, YAL010C, P18409); Maintenance of mitochondrial morphology protein 1 (MMM1, YLL006W, P41800); Mitochondrial distribution and morphology protein 34 (MDM34, YGL219C, P53083); Phosphatidate cytidylyltransferase, mitochondrial (TAM41, YGR046W, P53230); Protein UPS1, mitochondrial (UPS1, YLR193C, Q05776); Lysophosphatidic acid:oleoyl-CoA acyltransferase 1 (LOA1, YPR139C, Q06508); Mitochondrial distribution and morphology protein 12 (MDM12, YOL009C, Q92328)

Metabolites:
Coenzyme A; Glycerol 3-phosphate; Pyrophosphate; LPA(16:0/0:0); Cytidine triphosphate; Palmityl-CoA; Dihydroxyacetone phosphate; Cytidine monophosphate; NADPH; NADP; hexadec-2-enoyl-CoA; palmitoyl-CoA; hydron; water; phosphate; PA(12:0/16:0); PA(16:0/16:1(9Z)); CL(12:0/16:0/16:1(9Z)/28:1(11Z)); 1-MLCL(0:0/12:0/16:0/16:1(9Z)); 2-MLCL(12:0/16:0/16:1(9Z)/0:0); CDP-DG(12:0/16:0); CDP-DG(16:1(9Z)/28:1(11Z)); PGP(16:0/16:0); PG(16:0/16:0); Glycerone phosphate